Cecum.out.p_ctg.gfa.seq.fa.len.circular.fa.009 (ParkinsonLab/ChickenGIT_modeling): indole-3-acetate biosynthesis IV (bacteria)
Organism: an organism or community that the file does not name
7 reactions and 1 gene.

- H2O + Acetamide => Acetate + NH3 in the cytosol. Acetamide amidohydrolase (EC 3.5.1.4), encoded by Cecum_out_p_ctg_gfa_seq_fa_len_circular__409790_408330.
- H2O + H+ + 2-Phenylacetamide => NH3 + PACT in the cytosol. 2-phenylacetamide amidohydrolase (EC 3.5.1.4), encoded by Cecum_out_p_ctg_gfa_seq_fa_len_circular__409790_408330.
- H2O + Indole-3-acetamide => NH3 + Indoleacetate in the cytosol. Indole-3-acetamide amidohydrolase (EC 3.5.1.4), encoded by Cecum_out_p_ctg_gfa_seq_fa_len_circular__409790_408330.
- H2O + 4-Guanidinobutanamide => NH3 + 4-Guanidinobutanoate in the cytosol. 4-Guanidinobutanamide amidohydrolase (EC 3.5.1.4), encoded by Cecum_out_p_ctg_gfa_seq_fa_len_circular__409790_408330.
- H2O + Acrylamide => NH3 + Acrylate in the cytosol. AMID5 (EC 3.5.1.4), encoded by Cecum_out_p_ctg_gfa_seq_fa_len_circular__409790_408330.
- H2O + Benzamide => NH3 + Benzoate in the cytosol. Acylamide aminohydrolase (EC 3.5.1.4), encoded by Cecum_out_p_ctg_gfa_seq_fa_len_circular__409790_408330.
- H2O + Monocarboxylic acid amide => NH3 + Carboxylic acid in the cytosol. Monocarboxylic acid amide amidohydrolase (EC 3.5.1.4), encoded by Cecum_out_p_ctg_gfa_seq_fa_len_circular__409790_408330.